A KEGG organism pathway
Organism: Clostridium botulinum Ba4 (Prokaryotes > Bacteria > Clostridia > Clostridium)
Projected from a reference pathway through KEGG orthologs, so not all of it need apply to this organism.

## Reactions
O-Phospho-4-hydroxy-L-threonine => 4-Hydroxy-L-threonine. O-Phospho-4-hydroxy-L-threonine + H2O <=> 4-Hydroxy-L-threonine + Orthophosphate (R05086, EC 4.2.3.1). Catalysed by threonine synthase: thrC (CLJ_B1747).
Pyridoxal => Pyridoxal phosphate. ATP + Pyridoxal <=> ADP + Pyridoxal phosphate (R00174, EC 2.7.1.35). Catalysed by pyridoxine kinase: CLJ_B1504.
Pyridoxine => Pyridoxine phosphate. ATP + Pyridoxine <=> ADP + Pyridoxine phosphate (R01909, EC 2.7.1.35). Catalysed by pyridoxine kinase: CLJ_B1504.
Pyridoxamine => Pyridoxamine phosphate. ATP + Pyridoxamine <=> ADP + Pyridoxamine phosphate (R02493, EC 2.7.1.35). Catalysed by pyridoxine kinase: CLJ_B1504.

Name of this pathway: Vitamin B6 metabolism - Clostridium botulinum Ba4
KEGG pathway cbi00750
Class: Metabolism > Metabolism of cofactors and vitamins
